Vitamin B12 metabolism in Escherichia coli KTE140
Subsystem of AGORA2 Escherichia coli KTE140, a genome-scale metabolic model of Escherichia coli KTE140, version 2.01. It holds 21 reactions and 16 genes.

- adenosyl-cobyric acid + 1-Aminopropan-2-ol <=> Adenosyl cobinamide + H2O in the cytosol. adenosylcobinamide amidohydrolase (EC 3.5.1.90), encoded by WP_001307158.1.
- Adenosyl cobinamide + ATP => Adenosyl cobinamide phosphate + ADP + H+ in the cytosol. Adenosyl cobinamide kinase (EC 2.7.1.156), encoded by A1YQ_RS10710 or (WP_000951835.1 or A1YQ_RS20670).
- Adenosyl cobinamide phosphate + GTP + H+ => Adenosine-GDP-cobinamide + Diphosphate in the cytosol. Adenosyl cobinamide phosphate guanyltransferase (EC 2.7.1.156), encoded by 1182720.3.2714_35.peg.
- Adenosine-GDP-cobinamide + N1-(alpha-D-ribosyl)-5,6-dimethylbenzimidazole => Adenosylcobalamin + GMP + H+ in the cytosol. Adenosylcobalamin 5-phosphate synthase (EC 3.1.3.73), encoded by 1182720.3.2713_37.peg.
- ATP + Cob(I)alamin + H+ <=> Adenosylcobalamin + triphosphate(5-) in the cytosol. cob(I)alamin adenosyltransferase (EC 2.5.1.17), no gene assigned.
- ATP + Cobinamide + H+ <=> Adenosyl cobinamide + triphosphate(5-) in the cytosol. Cobinamide adenyltransferase (EC 2.5.1.17), encoded by A1YQ_RS14130 or A1YQ_RS17430.
- Adenosyl cobinamide + GTP => Adenosyl cobinamide phosphate + GDP + H+ in the cytosol. Adenosyl cobinamide kinase (GTP) (EC 2.7.1.156), encoded by A1YQ_RS10710 or (A1YQ_RS20670 or WP_000951835.1).
- adenosyl-cobyric acid + 1-Aminopropan-2-ol + ATP => Adenosyl cobinamide + ADP + H+ + phosphate in the cytosol. adenosylcobinamide-phosphate synthase (EC 6.3.1.10), encoded by 1182720.3.1850.peg.
- adenosyl-cobyric acid + D-1-Aminopropan-2-ol O-phosphate + ATP => Adenosyl cobinamide phosphate + ADP + H+ + phosphate in the cytosol. adenosylcobinamide-phosphate synthase (EC 6.3.1.10), encoded by 1182720.3.1850.peg.
- S-Adenosyl-L-methionine + cobalt-precorrin 4 => S-Adenosyl-L-homocysteine + cobalt-precorrin 5 + H+ in the cytosol. precorrin-4 C11-methyltransferase (EC 2.1.1.133), no gene assigned.
- S-Adenosyl-L-methionine + Precorrin 1 <=> S-Adenosyl-L-homocysteine + dihydrosirohydrochlorin in the cytosol. S adenosyl L methionine precorrin 1 C methyltransferase, encoded by A1YQ_RS03385.
- S-Adenosyl-L-methionine + Uroporphyrinogen III <=> S-Adenosyl-L-homocysteine + H+ + Precorrin 1 in the cytosol. S adenosyl L methionine uroporphyrinogen III C methyltransferase, encoded by A1YQ_RS03385.
- dihydrosirohydrochlorin + NAD+ => H+ + NADH + sirohydrochlorin in the cytosol. sirohydrochlorin dehydrogenase (NAD) (EC 1.3.1.76, 2.1.1.107), encoded by 1182720.3.4243_1.peg or 1182720.3.4243_1.peg.
- Fe2+ + sirohydrochlorin => 3 H+ + Siroheme in the cytosol. sirohydrochlorin ferrochelatase (EC 2.1.1.107, 1.3.1.76, 4.99.1.4), encoded by A1YQ_RS03385.
- S-Adenosyl-L-methionine + cobalt-precorrin 5 + H2O => Acetaldehyde + S-Adenosyl-L-homocysteine + cobalt-precorrin 6 + H+ in the cytosol. precorrin-5 C1-methyltransferase (EC 2.1.1.-), no gene assigned.
- 2 S-Adenosyl-L-methionine + Coproporphyrinogen III => 2 CO2 + 2 5-Deoxyadenosine + 2 L-methionine + Protoporphyrinogen IX in the cytosol. Oxygen Independent coproporphyrinogen-III oxidase (EC 1.3.99.22), encoded by A1YQ_RS00600.
- 3 Fumarate + Protoporphyrinogen IX => Protoporphyrin + 3 Succinate in the cytosol. protoporphyrinogen oxidase (anaerobic) (EC 1.3.3.4), encoded by A1YQ_RS00665.
- 2 Cob(II)yrinate a,c diamide + NADH => 2 Cob(I)yrinate a,c diamide + H+ + NAD+ in the cytosol. cob(II)yrinic acid a,c-diamide reductase (EC 1.16.8.1), no gene assigned.
- ATP + Cob(I)yrinate a,c diamide + H+ => Adenosyl cobyrinate diamide + triphosphate(5-) in the cytosol. cob(I)yrinic acid a,c-diamide adenosyltransferase (EC 2.5.1.17), encoded by 1182720.3.1274_29.peg or 1182720.3.2006_29.peg.
- ATP + L-threonine => ADP + H+ + L-Threonine O-3-phosphate in the cytosol. L threonine kinase (EC 2.7.1.177), no gene assigned.
- N1-(5-Phospho-alpha-D-ribosyl)-5,6-dimethylbenzimidazole + H2O => phosphate + N1-(alpha-D-ribosyl)-5,6-dimethylbenzimidazole in the cytosol. alpha-ribazole 5-phosphate phosphatase (EC 3.1.3.-), encoded by A1YQ_RS17810.

Genes: 1182720.3.2714_35.peg, WP_001307158.1, 1182720.3.1850.peg, A1YQ_RS10710, WP_000951835.1, A1YQ_RS20670, 1182720.3.2713_37.peg, A1YQ_RS14130, A1YQ_RS17430, A1YQ_RS00600, 1182720.3.1274_29.peg, 1182720.3.2006_29.peg, A1YQ_RS03385, A1YQ_RS00665, A1YQ_RS17810, 1182720.3.4243_1.peg